One subsystem of AGORA2 Aeromonas caviae Ae398, a genome-scale metabolic model of Aeromonas caviae Ae398, version 2.01: 5 reactions and 9 genes.

- 3-hydroxypropanoyl-CoA(4-) + H2O => 3-hydroxypropionate + CoA + H+ in the cytosol. 3-Hydroxyisobutyryl-Coenzyme A Hydrolase (EC 3.1.2.4), encoded by g.3542.peg.1231 or g.3542.peg.1065.
- 4-Aminobutanal + H2O + NAD+ => 4-Aminobutanoate + 2 H+ + NADH in the cytosol. Aminobutyraldehyde Dehydrogenase (EC 1.2.1.-, 1.2.1.19, 1.2.1.3), encoded by (g.3542.peg.1519 or g.3542.peg.476) or g.3542.peg.2177 or (g.3542.peg.2592 or g.3542.peg.1964).
- 4-Aminobutanal + H2O + NADP+ <=> 4-Aminobutanoate + 2 H+ + NADPH in the cytosol. 4-Aminobutyraldehyde:nad[c]+ oxidoreductase (EC 1.2.1.3), encoded by g.3542.peg.476 or g.3542.peg.1519.
- beta-Aminopropion aldehyde + H2O + NAD+ => beta-alanine + 2 H+ + NADH in the cytosol. Beta-Aminopropion Aldehyde:NAD+ Oxidoreductase, encoded by g.3542.peg.476 or g.3542.peg.1519.
- beta-alanine + Pyruvate <=> L-alanine + 3-oxopropanoate in the cytosol. B-alanine-pyruvate aminotransferase (EC 2.6.1.18), encoded by g.3542.peg.1311 or g.3542.peg.3545.

Genes: g.3542.peg.1231, g.3542.peg.1065, g.3542.peg.1519, g.3542.peg.476, g.3542.peg.2177, g.3542.peg.2592, g.3542.peg.1964, g.3542.peg.1311, g.3542.peg.3545

Subsystem: Beta-alanine metabolism